Organism: Saccharomyces cerevisiae S288C
Source: YMDB

## Proteins
Probable 1-acyl-sn-glycerol-3-phosphate acyltransferase (SLC1, YDL052C, P33333); Glycerol-3-phosphate O-acyltransferase 1 (GPT1, YBL011W, P32784); Glycerol-3-phosphate O-acyltransferase 2 (GPT2, YKR067W, P36148); Lysophospholipid acyltransferase (ALE1, YOR175C, Q08548); CDP-diacylglycerol--glycerol-3-phosphate 3-phosphatidyltransferase (PGS1, YCL004W, P25578); Phosphatidate cytidylyltransferase (CDS1, YBR029C, P38221); Cardiolipin synthase (CRD1, YDL142C, Q07560); Lipase 5 (TGL5, YOR081C, Q12043); Lipase 4 (TGL4, YKR089C, P36165); Phosphatidylglycerophosphatase GEP4, mitochondrial (GEP4, YHR100C, P38812); Taz1p (N1NWI7); Cld1p (N1P9W4); Mitochondrial distribution and morphology protein 35 (MDM35, YKL053C-A, O60200); Mitochondrial distribution and morphology protein 10 (MDM10, YAL010C, P18409); Maintenance of mitochondrial morphology protein 1 (MMM1, YLL006W, P41800); Mitochondrial distribution and morphology protein 34 (MDM34, YGL219C, P53083); Phosphatidate cytidylyltransferase, mitochondrial (TAM41, YGR046W, P53230); Protein UPS1, mitochondrial (UPS1, YLR193C, Q05776); Lysophosphatidic acid:oleoyl-CoA acyltransferase 1 (LOA1, YPR139C, Q06508); Mitochondrial distribution and morphology protein 12 (MDM12, YOL009C, Q92328)

## Metabolites
Coenzyme A; Glycerol 3-phosphate; Pyrophosphate; LPA(16:0/0:0); Cytidine triphosphate; Palmityl-CoA; Dihydroxyacetone phosphate; Cytidine monophosphate; NADPH; NADP; hexadec-2-enoyl-CoA; palmitoyl-CoA; hydron; water; phosphate; PA(16:0/16:1(9Z)); CL(16:1(9Z)/16:1(11Z)/16:1(11Z)/16:1(9Z)); 1-MLCL(0:0/16:0/16:0/16:0); 2-MLCL(16:0/16:0/16:0/0:0); CDP-DG(16:1(11Z)/16:1(9Z)); CDP-DG(16:1(9Z)/16:1(11Z)); PA(16:1(9Z)/16:1(11Z)); PGP(16:1(9Z)/16:1(11Z)); PG(16:1(9Z)/16:1(11Z)); Glycerone phosphate

## Reactions of these enzymes among the pathway's metabolites
1. PA(16:1(9Z)/16:1(11Z)) + Hydrogen Ion + Cytidine triphosphate => Pyrophosphate + CDP-DG(16:1(9Z)/16:1(11Z)); enzyme: Phosphatidate cytidylyltransferase (CDS1), Phosphatidate cytidylyltransferase, mitochondrial (TAM41)
2. CDP-DG(16:1(9Z)/16:1(11Z)) + Glycerol 3-phosphate => PGP(16:1(9Z)/16:1(11Z)) + Hydrogen Ion + Cytidine monophosphate; enzyme: CDP-diacylglycerol--glycerol-3-phosphate 3-phosphatidyltransferase (PGS1)
3. PGP(16:1(9Z)/16:1(11Z)) + Water => Phosphate + PG(16:1(9Z)/16:1(11Z)); enzyme: Phosphatidylglycerophosphatase GEP4, mitochondrial (GEP4)
4. PG(16:1(9Z)/16:1(11Z)) + CDP-DG(16:1(11Z)/16:1(9Z)) => Cytidine monophosphate + Hydrogen Ion + CL(16:1(9Z)/16:1(11Z)/16:1(11Z)/16:1(9Z)); enzyme: Cardiolipin synthase (CRD1)
5. CL(16:1(9Z)/16:1(11Z)/16:1(11Z)/16:1(9Z)) => 1-MLCL(0:0/16:0/16:0/16:0); enzyme: Cld1p (N1P9W4)
6. 2-MLCL(16:0/16:0/16:0/0:0) => CL(16:1(9Z)/16:1(11Z)/16:1(11Z)/16:1(9Z)); enzyme: Taz1p (N1NWI7)

Pathway: Cardiolipin Biosynthesis CL(16:1(9Z)/16:1(11Z)/16:1(11Z)/16:1(9Z)) (PW012787)